Rectum.out.p_ctg.gfa.seq.fa.len.circular.fa.058 (ParkinsonLab/ChickenGIT_modeling): palmitate biosynthesis I (type I fatty acid synthase)
Organism: an organism or community that the file does not name
40 reactions and 9 genes.

1. Butyryl-[acyl-carrier protein]:malonyl-CoA C-acyltransferase(decarboxylating, oxoacyl- and enoyl-reducing), EC 1.3.1.9
   H+ + NADH + But-2-enoyl-[acyl-carrier protein] -> NAD + Butyryl-ACP  (cytosol)
   Genes: Rectum_out_p_ctg_gfa_seq_fa_len_circular_1053901_1053161 or Rectum_out_p_ctg_gfa_seq_fa_len_circular_1344835_1343465 or Rectum_out_p_ctg_gfa_seq_fa_len_circular_1597176_1595632 or Rectum_out_p_ctg_gfa_seq_fa_len_circular_588327_589973 or Rectum_out_p_ctg_gfa_seq_fa_len_circular_966017_965253

2. butyryl-[acyl-carrier protein]:malonyl-[acyl-carrier-protein] C-acyltransferase (decarboxylating), EC 2.3.1.179, 2.3.1.41
   H+ + Butyryl-ACP + Malonyl-acyl-carrierprotein- -> CO2 + 3-Oxohexanoyl-[acp] + ACP  (cytosol)
   Genes: Rectum_out_p_ctg_gfa_seq_fa_len_circular_1053119_1051896 or Rectum_out_p_ctg_gfa_seq_fa_len_circular_1053901_1053161 or Rectum_out_p_ctg_gfa_seq_fa_len_circular_1055771_1054851 or Rectum_out_p_ctg_gfa_seq_fa_len_circular_1344835_1343465 or Rectum_out_p_ctg_gfa_seq_fa_len_circular_1597176_1595632 or Rectum_out_p_ctg_gfa_seq_fa_len_circular_588327_589973

3. (3R)-3-Hydroxyhexanoyl-[acyl-carrier-protein]:NADP+ oxidoreductase, EC 2.3.1.85, 2.3.1.86
   NADP + D-3-Hydroxyhexanoyl-[acp] <-> H+ + NADPH + 3-Oxohexanoyl-[acp]  (cytosol)
   Genes: Rectum_out_p_ctg_gfa_seq_fa_len_circular_1053901_1053161 or Rectum_out_p_ctg_gfa_seq_fa_len_circular_1344835_1343465 or Rectum_out_p_ctg_gfa_seq_fa_len_circular_1597176_1595632 or Rectum_out_p_ctg_gfa_seq_fa_len_circular_588327_589973

4. acetyl-CoA:[acyl-carrier-protein] S-acetyltransferase, EC 2.3.1.85, 2.3.1.86
   Acetyl-CoA + ACP <-> CoA + Acetyl-ACP  (cytosol)
   Genes: Rectum_out_p_ctg_gfa_seq_fa_len_circular_1053901_1053161 or Rectum_out_p_ctg_gfa_seq_fa_len_circular_1055771_1054851 or Rectum_out_p_ctg_gfa_seq_fa_len_circular_1344835_1343465 or Rectum_out_p_ctg_gfa_seq_fa_len_circular_1597176_1595632 or Rectum_out_p_ctg_gfa_seq_fa_len_circular_588327_589973

5. Acyl-[acyl-carrier-protein]:malonyl-[acyl-carrier-protein] C-acyltransferase (decarboxylating), EC 2.3.1.179, 2.3.1.41
   H+ + Malonyl-acyl-carrierprotein- + Acetyl-ACP -> CO2 + Acetoacetyl-ACP + ACP  (cytosol)
   Genes: Rectum_out_p_ctg_gfa_seq_fa_len_circular_1053119_1051896 or Rectum_out_p_ctg_gfa_seq_fa_len_circular_1053901_1053161 or Rectum_out_p_ctg_gfa_seq_fa_len_circular_1055771_1054851 or Rectum_out_p_ctg_gfa_seq_fa_len_circular_1344835_1343465 or Rectum_out_p_ctg_gfa_seq_fa_len_circular_1597176_1595632 or Rectum_out_p_ctg_gfa_seq_fa_len_circular_588327_589973

6. (3R)-3-Hydroxybutanoyl-[acyl-carrier protein]:NADP+ oxidoreductase, EC 2.3.1.85, 2.3.1.86
   NADP + (R)-3-Hydroxybutanoyl-[acyl-carrier protein] <-> H+ + NADPH + Acetoacetyl-ACP  (cytosol)
   Genes: Rectum_out_p_ctg_gfa_seq_fa_len_circular_1053901_1053161 or Rectum_out_p_ctg_gfa_seq_fa_len_circular_1344835_1343465 or Rectum_out_p_ctg_gfa_seq_fa_len_circular_1597176_1595632 or Rectum_out_p_ctg_gfa_seq_fa_len_circular_588327_589973

7. Malonyl-CoA:[acyl-carrier-protein] S-malonyltransferase, EC 2.3.1.39
   Malonyl-CoA + ACP -> CoA + Malonyl-acyl-carrierprotein-  (cytosol)
   Genes: Rectum_out_p_ctg_gfa_seq_fa_len_circular_1053901_1053161 or Rectum_out_p_ctg_gfa_seq_fa_len_circular_1054827_1053922 or Rectum_out_p_ctg_gfa_seq_fa_len_circular_1344835_1343465 or Rectum_out_p_ctg_gfa_seq_fa_len_circular_1597176_1595632 or Rectum_out_p_ctg_gfa_seq_fa_len_circular_588327_589973

8. Octanoyl-[acyl-carrier protein]:malonyl-[acyl-carrier-protein] C-acyltransferase (decarboxylating), EC 2.3.1.179, 2.3.1.41
   H+ + Octanoyl-ACP + Malonyl-acyl-carrierprotein- -> CO2 + 3-oxodecanoyl-acp + ACP  (cytosol)
   Genes: Rectum_out_p_ctg_gfa_seq_fa_len_circular_1053119_1051896 or Rectum_out_p_ctg_gfa_seq_fa_len_circular_1053901_1053161 or Rectum_out_p_ctg_gfa_seq_fa_len_circular_1055771_1054851 or Rectum_out_p_ctg_gfa_seq_fa_len_circular_1344835_1343465 or Rectum_out_p_ctg_gfa_seq_fa_len_circular_1597176_1595632 or Rectum_out_p_ctg_gfa_seq_fa_len_circular_588327_589973

9. (3R)-3-Hydroxydecanoyl-[acyl-carrier-protein]:NADP+ oxidoreductase, EC 2.3.1.85, 2.3.1.86
   H+ + NADPH + 3-oxodecanoyl-acp -> NADP + (R)-3-Hydroxydecanoyl-[acyl-carrier protein]  (cytosol)
   Genes: Rectum_out_p_ctg_gfa_seq_fa_len_circular_1053901_1053161 or Rectum_out_p_ctg_gfa_seq_fa_len_circular_1344835_1343465 or Rectum_out_p_ctg_gfa_seq_fa_len_circular_1597176_1595632 or Rectum_out_p_ctg_gfa_seq_fa_len_circular_588327_589973

10. (3R)-3-Hydroxybutanoyl-[acyl-carrier-protein] hydro-lyase, EC 2.3.1.85, 2.3.1.86
   (R)-3-Hydroxydecanoyl-[acyl-carrier protein] <-> H2O + (2E)-Decenoyl-[acp]  (cytosol)
   Genes: Rectum_out_p_ctg_gfa_seq_fa_len_circular_1053901_1053161 or Rectum_out_p_ctg_gfa_seq_fa_len_circular_1344835_1343465 or Rectum_out_p_ctg_gfa_seq_fa_len_circular_1597176_1595632 or Rectum_out_p_ctg_gfa_seq_fa_len_circular_588327_589973

11. Decanoyl-[acyl-carrier protein]:malonyl-CoA C-acyltransferase(decarboxylating, oxoacyl- and enoyl-reducing), EC 1.3.1.9
   H+ + NADH + (2E)-Decenoyl-[acp] -> NAD + Decanoyl-ACP  (cytosol)
   Genes: Rectum_out_p_ctg_gfa_seq_fa_len_circular_1053901_1053161 or Rectum_out_p_ctg_gfa_seq_fa_len_circular_1344835_1343465 or Rectum_out_p_ctg_gfa_seq_fa_len_circular_1597176_1595632 or Rectum_out_p_ctg_gfa_seq_fa_len_circular_588327_589973 or Rectum_out_p_ctg_gfa_seq_fa_len_circular_966017_965253

12. Decanoyl-[acyl-carrier protein]:malonyl-[acyl-carrier-protein] C-acyltransferase (decarboxylating), EC 2.3.1.179, 2.3.1.41
   H+ + Decanoyl-ACP + Malonyl-acyl-carrierprotein- -> CO2 + 3-oxododecanoyl-acp + ACP  (cytosol)
   Genes: Rectum_out_p_ctg_gfa_seq_fa_len_circular_1053119_1051896 or Rectum_out_p_ctg_gfa_seq_fa_len_circular_1053901_1053161 or Rectum_out_p_ctg_gfa_seq_fa_len_circular_1055771_1054851 or Rectum_out_p_ctg_gfa_seq_fa_len_circular_1344835_1343465 or Rectum_out_p_ctg_gfa_seq_fa_len_circular_1597176_1595632 or Rectum_out_p_ctg_gfa_seq_fa_len_circular_588327_589973

13. (3R)-3-Hydroxydodecanoyl-[acyl-carrier-protein]:NADP+ oxidoreductase, EC 2.3.1.85, 2.3.1.86
   NADP + D-3-Hydroxydodecanoyl-[acp] <-> H+ + NADPH + 3-oxododecanoyl-acp  (cytosol)
   Genes: Rectum_out_p_ctg_gfa_seq_fa_len_circular_1053901_1053161 or Rectum_out_p_ctg_gfa_seq_fa_len_circular_1344835_1343465 or Rectum_out_p_ctg_gfa_seq_fa_len_circular_1597176_1595632 or Rectum_out_p_ctg_gfa_seq_fa_len_circular_588327_589973

14. fatty-acyl-ACP hydrolase, EC 3.1.2.14
   H2O + Decanoyl-ACP -> H+ + ACP + Decanoate  (cytosol)

15. Decanoyl-[acyl-carrier protein]:malonyl-CoA C-acyltransferase(decarboxylating, oxoacyl- and enoyl-reducing and thioester-hydrolysing), EC 2.3.1.86, 2.3.1.85
   H+ + NADPH + (2E)-Decenoyl-[acp] -> NADP + Decanoyl-ACP  (cytosol)
   Genes: Rectum_out_p_ctg_gfa_seq_fa_len_circular_1053901_1053161 or Rectum_out_p_ctg_gfa_seq_fa_len_circular_966017_965253

16. Tetradecanoyl-[acyl-carrier protein]:malonyl-[acyl-carrier-protein] C-acyltransferase (decarboxylating), EC 2.3.1.179, 2.3.1.41
   H+ + Myristoyl-ACP + Malonyl-acyl-carrierprotein- -> CO2 + 3-oxohexadecanoyl-acp + ACP  (cytosol)
   Genes: Rectum_out_p_ctg_gfa_seq_fa_len_circular_1053119_1051896 or Rectum_out_p_ctg_gfa_seq_fa_len_circular_1053901_1053161 or Rectum_out_p_ctg_gfa_seq_fa_len_circular_1055771_1054851 or Rectum_out_p_ctg_gfa_seq_fa_len_circular_1344835_1343465 or Rectum_out_p_ctg_gfa_seq_fa_len_circular_1597176_1595632 or Rectum_out_p_ctg_gfa_seq_fa_len_circular_588327_589973

17. (3R)-3-Hydroxypalmitoyl-[acyl-carrier-protein]:NADP+ oxidoreductase, EC 2.3.1.85, 2.3.1.86
   NADP + R-3-hydroxypalmitoyl-acyl-carrierprotein- <-> H+ + NADPH + 3-oxohexadecanoyl-acp  (cytosol)
   Genes: Rectum_out_p_ctg_gfa_seq_fa_len_circular_1053901_1053161 or Rectum_out_p_ctg_gfa_seq_fa_len_circular_1344835_1343465 or Rectum_out_p_ctg_gfa_seq_fa_len_circular_1597176_1595632 or Rectum_out_p_ctg_gfa_seq_fa_len_circular_588327_589973

18. dodecanoyl-[acyl-carrier-protein]:malonyl-[acyl-carrier-protein] C-acyltransferase (decarboxylating), EC 2.3.1.179, 2.3.1.41
   H+ + Dodecanoyl-ACP + Malonyl-acyl-carrierprotein- -> CO2 + 3-oxotetradecanoyl-acp + ACP  (cytosol)
   Genes: Rectum_out_p_ctg_gfa_seq_fa_len_circular_1053119_1051896 or Rectum_out_p_ctg_gfa_seq_fa_len_circular_1053901_1053161 or Rectum_out_p_ctg_gfa_seq_fa_len_circular_1055771_1054851 or Rectum_out_p_ctg_gfa_seq_fa_len_circular_1344835_1343465 or Rectum_out_p_ctg_gfa_seq_fa_len_circular_1597176_1595632 or Rectum_out_p_ctg_gfa_seq_fa_len_circular_588327_589973

19. (3R)-3-Hydroxytetradecanoyl-[acyl-carrier-protein]:NADP+ oxidoreductase, EC 2.3.1.85, 2.3.1.86
   NADP + HMA <-> H+ + NADPH + 3-oxotetradecanoyl-acp  (cytosol)
   Genes: Rectum_out_p_ctg_gfa_seq_fa_len_circular_1053901_1053161 or Rectum_out_p_ctg_gfa_seq_fa_len_circular_1344835_1343465 or Rectum_out_p_ctg_gfa_seq_fa_len_circular_1597176_1595632 or Rectum_out_p_ctg_gfa_seq_fa_len_circular_588327_589973

20. hexanoyl-[acyl-carrier protein]:malonyl-[acyl-carrier-protein] C-acyltransferase (decarboxylating), EC 2.3.1.179, 2.3.1.41
   H+ + Hexanoyl-ACP + Malonyl-acyl-carrierprotein- -> CO2 + 3-oxooctanoyl-acp + ACP  (cytosol)
   Genes: Rectum_out_p_ctg_gfa_seq_fa_len_circular_1053119_1051896 or Rectum_out_p_ctg_gfa_seq_fa_len_circular_1053901_1053161 or Rectum_out_p_ctg_gfa_seq_fa_len_circular_1055771_1054851 or Rectum_out_p_ctg_gfa_seq_fa_len_circular_1344835_1343465 or Rectum_out_p_ctg_gfa_seq_fa_len_circular_1597176_1595632 or Rectum_out_p_ctg_gfa_seq_fa_len_circular_588327_589973

21. (3R)-3-Hydroxyoctanoyl-[acyl-carrier-protein]:NADP+ oxidoreductase, EC 2.3.1.85, 2.3.1.86
   NADP + (R)-3-Hydroxyoctanoyl-[acyl-carrier protein] <-> H+ + NADPH + 3-oxooctanoyl-acp  (cytosol)
   Genes: Rectum_out_p_ctg_gfa_seq_fa_len_circular_1053901_1053161 or Rectum_out_p_ctg_gfa_seq_fa_len_circular_1344835_1343465 or Rectum_out_p_ctg_gfa_seq_fa_len_circular_1597176_1595632 or Rectum_out_p_ctg_gfa_seq_fa_len_circular_588327_589973

22. Dodecanoyl-[acyl-carrier protein]:malonyl-CoA C-acyltransferase(decarboxylating, oxoacyl- and enoyl-reducing), EC 1.3.1.9
   H+ + NADH + (2E)-Dodecenoyl-[acp] -> NAD + Dodecanoyl-ACP  (cytosol)
   Genes: Rectum_out_p_ctg_gfa_seq_fa_len_circular_1053901_1053161 or Rectum_out_p_ctg_gfa_seq_fa_len_circular_1344835_1343465 or Rectum_out_p_ctg_gfa_seq_fa_len_circular_1597176_1595632 or Rectum_out_p_ctg_gfa_seq_fa_len_circular_588327_589973 or Rectum_out_p_ctg_gfa_seq_fa_len_circular_966017_965253

23. Dodecanoyl-[acyl-carrier-protein] hydrolase, EC 3.1.2.21
   H2O + Dodecanoyl-ACP -> H+ + ACP + ddca  (cytosol)
   Genes: Rectum_out_p_ctg_gfa_seq_fa_len_circular_705339_707543

24. (3R)-3-Hydroxybutanoyl-[acyl-carrier-protein] hydro-lyase, EC 2.3.1.85, 2.3.1.86
   D-3-Hydroxyhexanoyl-[acp] <-> H2O + (2E)-Hexenoyl-[acp]  (cytosol)
   Genes: Rectum_out_p_ctg_gfa_seq_fa_len_circular_1053901_1053161 or Rectum_out_p_ctg_gfa_seq_fa_len_circular_1344835_1343465 or Rectum_out_p_ctg_gfa_seq_fa_len_circular_1597176_1595632 or Rectum_out_p_ctg_gfa_seq_fa_len_circular_588327_589973

25. Hexanoyl-[acyl-carrier protein]:malonyl-CoA C-acyltransferase(decarboxylating, oxoacyl- and enoyl-reducing), EC 1.3.1.9
   H+ + NADH + (2E)-Hexenoyl-[acp] -> NAD + Hexanoyl-ACP  (cytosol)
   Genes: Rectum_out_p_ctg_gfa_seq_fa_len_circular_1053901_1053161 or Rectum_out_p_ctg_gfa_seq_fa_len_circular_1344835_1343465 or Rectum_out_p_ctg_gfa_seq_fa_len_circular_1597176_1595632 or Rectum_out_p_ctg_gfa_seq_fa_len_circular_588327_589973 or Rectum_out_p_ctg_gfa_seq_fa_len_circular_966017_965253

26. Hexanoyl-[acyl-carrier protein]:oxoacyl- and enoyl-reducing and thioester-hydrolysing), EC 1.3.1.10, 1.3.1.104, 1.3.1.39
   H+ + NADPH + (2E)-Hexenoyl-[acp] -> NADP + Hexanoyl-ACP  (cytosol)
   Genes: Rectum_out_p_ctg_gfa_seq_fa_len_circular_1053901_1053161 or Rectum_out_p_ctg_gfa_seq_fa_len_circular_966017_965253

27. (3R)-3-Hydroxypalmitoyl-[acyl-carrier-protein] hydro-lyase, EC 2.3.1.85, 2.3.1.86
   R-3-hydroxypalmitoyl-acyl-carrierprotein- <-> H2O + (2E)-Hexadecenoyl-[acp]  (cytosol)
   Genes: Rectum_out_p_ctg_gfa_seq_fa_len_circular_1053901_1053161 or Rectum_out_p_ctg_gfa_seq_fa_len_circular_1344835_1343465 or Rectum_out_p_ctg_gfa_seq_fa_len_circular_1597176_1595632 or Rectum_out_p_ctg_gfa_seq_fa_len_circular_588327_589973

28. Hexadecanoyl-[acyl-carrier protein]:malonyl-CoA C-acyltransferase(decarboxylating, oxoacyl- and enoyl-reducing), EC 1.3.1.9
   H+ + NADH + (2E)-Hexadecenoyl-[acp] -> NAD + hexadecanoyl-acp  (cytosol)
   Genes: Rectum_out_p_ctg_gfa_seq_fa_len_circular_1053901_1053161 or Rectum_out_p_ctg_gfa_seq_fa_len_circular_1344835_1343465 or Rectum_out_p_ctg_gfa_seq_fa_len_circular_1597176_1595632 or Rectum_out_p_ctg_gfa_seq_fa_len_circular_588327_589973 or Rectum_out_p_ctg_gfa_seq_fa_len_circular_966017_965253

29. Hexadecanoyl-[acyl-carrier protein:malonyl-CoA C-acyltransferase(decarboxylating, oxoacyl- and enoyl-reducing and thioester-hydrolysing), EC 2.3.1.86, 2.3.1.85
   H+ + NADPH + (2E)-Hexadecenoyl-[acp] -> NADP + hexadecanoyl-acp  (cytosol)
   Genes: Rectum_out_p_ctg_gfa_seq_fa_len_circular_1053901_1053161 or Rectum_out_p_ctg_gfa_seq_fa_len_circular_966017_965253

30. (3R)-3-Hydroxybutanoyl-[acyl-carrier-protein] hydro-lyase, EC 2.3.1.85, 2.3.1.86
   (R)-3-Hydroxyoctanoyl-[acyl-carrier protein] -> H2O + (2E)-Octenoyl-[acp]  (cytosol)
   Genes: Rectum_out_p_ctg_gfa_seq_fa_len_circular_1053901_1053161 or Rectum_out_p_ctg_gfa_seq_fa_len_circular_1344835_1343465 or Rectum_out_p_ctg_gfa_seq_fa_len_circular_1597176_1595632 or Rectum_out_p_ctg_gfa_seq_fa_len_circular_588327_589973

31. Octanoyl-[acyl-carrier protein]:malonyl-CoA C-acyltransferase(decarboxylating, oxoacyl- and enoyl-reducing), EC 1.3.1.9
   H+ + NADH + (2E)-Octenoyl-[acp] -> NAD + Octanoyl-ACP  (cytosol)
   Genes: Rectum_out_p_ctg_gfa_seq_fa_len_circular_1053901_1053161 or Rectum_out_p_ctg_gfa_seq_fa_len_circular_1344835_1343465 or Rectum_out_p_ctg_gfa_seq_fa_len_circular_1597176_1595632 or Rectum_out_p_ctg_gfa_seq_fa_len_circular_588327_589973 or Rectum_out_p_ctg_gfa_seq_fa_len_circular_966017_965253

32. fatty-acyl-ACP hydrolase, EC 3.1.2.14
   H2O + Octanoyl-ACP -> H+ + ACP + octanoate  (cytosol)

33. Octanoyl-[acyl-carrier protein]:malonyl-CoA C-acyltransferase(decarboxylating, oxoacyl- and enoyl-reducing and thioester-hydrolysing), EC 1.3.1.10, 1.3.1.104, 1.3.1.39
   H+ + NADPH + (2E)-Octenoyl-[acp] -> NADP + Octanoyl-ACP  (cytosol)
   Genes: Rectum_out_p_ctg_gfa_seq_fa_len_circular_1053901_1053161 or Rectum_out_p_ctg_gfa_seq_fa_len_circular_966017_965253

34. (3R)-3-Hydroxypalmitoyl-[acyl-carrier-protein] hydro-lyase, EC 2.3.1.85, 2.3.1.86
   HMA <-> H2O + (2E)-Tetradecenoyl-[acp]  (cytosol)
   Genes: Rectum_out_p_ctg_gfa_seq_fa_len_circular_1053901_1053161 or Rectum_out_p_ctg_gfa_seq_fa_len_circular_1344835_1343465 or Rectum_out_p_ctg_gfa_seq_fa_len_circular_1597176_1595632 or Rectum_out_p_ctg_gfa_seq_fa_len_circular_588327_589973

35. Tetradecanoyl-[acyl-carrier protein]:malonyl-CoA C-acyltransferase(decarboxylating, oxoacyl- and enoyl-reducing), EC 1.3.1.9
   H+ + NADH + (2E)-Tetradecenoyl-[acp] -> NAD + Myristoyl-ACP  (cytosol)
   Genes: Rectum_out_p_ctg_gfa_seq_fa_len_circular_1053901_1053161 or Rectum_out_p_ctg_gfa_seq_fa_len_circular_1344835_1343465 or Rectum_out_p_ctg_gfa_seq_fa_len_circular_1597176_1595632 or Rectum_out_p_ctg_gfa_seq_fa_len_circular_588327_589973 or Rectum_out_p_ctg_gfa_seq_fa_len_circular_966017_965253

36. fatty-acyl-ACP hydrolase, EC 3.1.2.14
   H2O + Myristoyl-ACP -> H+ + ACP + Myristic acid  (cytosol)

37. Tetradecanoyl-[acyl-carrier protein]:malonyl-CoA C-acyltransferase(decarboxylating, oxoacyl- and enoyl-reducing and thioester-hydrolysing), EC 2.3.1.86, 2.3.1.85
   H+ + NADPH + (2E)-Tetradecenoyl-[acp] -> NADP + Myristoyl-ACP  (cytosol)
   Genes: Rectum_out_p_ctg_gfa_seq_fa_len_circular_1053901_1053161 or Rectum_out_p_ctg_gfa_seq_fa_len_circular_966017_965253

38. Dodecanoyl-[acyl-carrier protein]: malonyl-CoA C-acyltransferase(decarboxylating, oxoacyl- and enoyl-reducing and thioester-hydrolysing), EC 1.3.1.10, 1.3.1.104, 1.3.1.39
   H+ + NADPH + (2E)-Dodecenoyl-[acp] -> NADP + Dodecanoyl-ACP  (cytosol)
   Genes: Rectum_out_p_ctg_gfa_seq_fa_len_circular_1053901_1053161 or Rectum_out_p_ctg_gfa_seq_fa_len_circular_966017_965253

39. fatty-acyl-ACP hydrolase, EC 3.1.2.14
   H2O + Octadecanoyl-ACP -> H+ + ACP + ocdca  (cytosol)

40. RXN-9548, EC 3.1.2.14
   H2O + Stearoyl-[acyl-carrier protein] -> H+ + ACP + ocdca  (cytosol)